filtered-Reactions.tbl (DriesClose/Validation-PaRMMoSaHN): chlorpyrifos degradation
Organism: an organism or community that the file does not name
3 reactions and 1 gene.

reaction | equation | compartment | EC | gene rule | PMID
rxn03721 | H2O + DNTP <=> H+ + PNP + DETP | cytosol | 3.1.8.1 | NOEMGP_22335 | -
rxn03837 | H2O + Paraoxon <=> H+ + PNP + Diethylphosphoric acid | cytosol | 3.1.8.1 | NOEMGP_22335 | -
rxn11584 | H2O + Aryl dialkyl phosphate <=> H+ + Phenol + Dialkyl phosphate | cytosol | 3.1.8.1 | NOEMGP_22335 | -